The Consensus Genome-Scale Metabolic Model of Yeast (hongzhonglu/digital_cell_course): Transport [c, e] (part 2 of 2)
Organism: Saccharomyces cerevisiae S288C
199 reactions and 79 genes.

116. Palatinose transport in via proton symport (r_4379)
   H+ [extracellular] + 6-O-alpha-D-glucopyranosyl-D-fructofuranose [extracellular] <=> H+ [cytoplasm] + 6-O-alpha-D-glucopyranosyl-D-fructofuranose [cytoplasm]
   MetaNetX MNXR102339
   Note: added after the Biolog update (PR #149); seed:rxn05629;6-O-alpha-D-glucopyranosyl-D-fructofuranose_C Source

117. Acetylcysteine transport via proton symport (r_4381)
   H+ [extracellular] + N-acetyl-L-cysteine [extracellular] <=> H+ [cytoplasm] + N-acetyl-L-cysteine [cytoplasm]
   MetaNetX MNXR137052
   Note: added after the Biolog update (PR #149); seed:rxn12528;N-acetyl-L-cysteine_S Source

118. etrathionate transport via diffusion (r_4383)
   tetrathionate [extracellular] <=> tetrathionate [cytoplasm]
   MetaNetX MNXR104796
   Note: added after the Biolog update (PR #149); bigg:TETtex;tetrathionate_S Source

119. 5-Dehydro-D-gluconate transport via proton symport (r_4385)
   H+ [extracellular] + 5-dehydro-D-gluconate [extracellular] <=> H+ [cytoplasm] + 5-dehydro-D-gluconate [cytoplasm]
   MetaNetX MNXR95066
   Note: added after the Biolog update (PR #149); rhea:28819;5-dehydro-D-gluconate_C Source

120. ala-L-asp-L transport via proton symport (r_4387)
   H+ [extracellular] + Ala-Asp [extracellular] <=> H+ [cytoplasm] + Ala-Asp [cytoplasm]
   Genes: DAL5 or PTR2
   MetaNetX MNXR137135
   Note: added after the Biolog update (PR #149); seed:rxn12628;Ala-Asp_N Source

121. 2',3'-Cyclic CMP transport in via proton symport (r_4389)
   H+ [extracellular] + 2',3'-cyclic CMP [extracellular] <=> H+ [cytoplasm] + 2',3'-cyclic CMP [cytoplasm]
   MetaNetX MNXR136673
   Note: added after the Biolog update (PR #149); seed:rxn11401;2',3'-cyclic CMP_P Source

122. Methanol diffusion (r_4391)
   methanol [cytoplasm] => methanol [extracellular]
   MetaNetX MNXR101464
   Note: added after the Biolog update (PR #149); rhea:34871;methyl alpha-D-glucopyranoside_C Source

123. alpha-Methyl-D-glucoside transport via proton symport (r_4392)
   H+ [extracellular] + methyl alpha-D-glucopyranoside [extracellular] <=> H+ [cytoplasm] + methyl alpha-D-glucopyranoside [cytoplasm]
   MetaNetX MNXR144815
   Note: added after the Biolog update (PR #149); seed:rxn12524;methyl alpha-D-glucopyranoside_C Source | MetaNetX ID curated (PR #220)

124. D-tagatose uptake via diffusion (r_4395)
   D-tagatose [extracellular] <=> D-tagatose [cytoplasm]
   Genes: HXT15 or HXT7 or HXT6 or HXT3 or HXT13 or HXT10 or HXT4 or HXT1 or HXT5 or HXT8 or HXT9 or HXT16 or HXT2 or HXT17 or HXT11
   MetaNetX MNXR104707
   Note: added after the Biolog update (PR #149); D-tagatose_C Source

125. Ala-Gln transport via proton symport (r_4398)
   H+ [extracellular] + Ala-Gln [extracellular] <=> H+ [cytoplasm] + Ala-Gln [cytoplasm]
   Genes: DAL5 or PTR2
   MetaNetX MNXR137087
   Note: added after the Biolog update (PR #149); seed:rxn12568;Ala-Gln_N Source

126. Ala-Thr transport via proton symport (extracellular to cytosol) (r_4402)
   H+ [extracellular] + Ala-Thr [extracellular] <=> H+ [cytoplasm] + Ala-Thr [cytoplasm]
   Genes: DAL5 or PTR2
   Note: added after the Biolog update (PR #149); Ala-Thr_N Source

127. Gly-Asn transport via proton symport (extracellular to cytosol) (r_4404)
   H+ [extracellular] + Gly-Asn [extracellular] <=> H+ [cytoplasm] + Gly-Asn [cytoplasm]
   Genes: DAL5 or PTR2
   Note: added after the Biolog update (PR #149); Gly-Asn_N Source

128. glycerol 1-phosphate transport (r_4405)
   glycerol 1-phosphate [extracellular] <=> glycerol 1-phosphate [cytoplasm]
   Note: added after the Biolog update (PR #149); glycerol 1-phosphate_P Source

129. D-O-Phosphoserine transport in/out via proton symport (r_4406)
   H+ [extracellular] + O-phosphonatooxy-D-serine(2-) [extracellular] <=> H+ [cytoplasm] + O-phosphonatooxy-D-serine(2-) [cytoplasm]
   MetaNetX MNXR103244
   Note: added after the Biolog update (PR #149); seed:rxn05639;O-phosphonatooxy-D-serine(2-)_P Source

130. L-alanyl-L-glutamate transport in via proton symport (r_4408)
   H+ [extracellular] + Ala-Glu [extracellular] <=> H+ [cytoplasm] + Ala-Glu [cytoplasm]
   Genes: DAL5 or PTR2
   MetaNetX MNXR101006
   Note: added after the Biolog update (PR #149); rhea:35131;Ala-Glu_N Source

131. L-Cysteate transport via proton symport (r_4419)
   H+ [extracellular] + L-cysteate [extracellular] <=> H+ [cytoplasm] + L-cysteate [cytoplasm]
   MetaNetX MNXR124424
   Note: added after the Biolog update (PR #149); seed:rxn12602;L-cysteate_S Source

132. 2-Hydroxyethanesulfonate transport via proton symport (r_4421)
   H+ [extracellular] + 2-hydroxyethane-1-sulfonate [extracellular] <=> H+ [cytoplasm] + 2-hydroxyethane-1-sulfonate [cytoplasm]
   MetaNetX MNXR137058
   Note: added after the Biolog update (PR #149); seed:rxn12535;2-hydroxyethane-1-sulfonate_S Source

133. 3-Oxalomalate transport via proton symport (r_4422)
   H+ [extracellular] + 3-oxalomalate(3-) [extracellular] <=> H+ [cytoplasm] + 3-oxalomalate(3-) [cytoplasm]
   MetaNetX MNXR137067
   Note: added after the Biolog update (PR #149); seed:rxn12545;3-oxalomalate(3-)_C Source

134. Gly-Gln transport via proton symport (r_4424)
   H+ [extracellular] + Gly-Gln [extracellular] <=> H+ [cytoplasm] + Gly-Gln [cytoplasm]
   Genes: DAL5 or PTR2
   MetaNetX MNXR137074
   Note: added after the Biolog update (PR #149); seed:rxn12555;Gly-Gln_N Source

135. N-Acetylmethionine transport via proton symport (r_4427)
   H+ [extracellular] + N(alpha)-acetyl-L-methionine [extracellular] <=> H+ [cytoplasm] + N(alpha)-acetyl-L-methionine [cytoplasm]
   MetaNetX MNXR137089
   Note: added after the Biolog update (PR #149); seed:rxn12570;N(alpha)-acetyl-L-methionine_S Source

136. Phosphotyrosine transport via proton symport (r_4428)
   H+ [extracellular] + O(4)-phospho-L-tyrosine [extracellular] <=> H+ [cytoplasm] + O(4)-phospho-L-tyrosine [cytoplasm]
   MetaNetX MNXR137095
   Note: added after the Biolog update (PR #149); seed:rxn12580;O(4)-phospho-L-tyrosine_P Source

137. Ala-His transport via proton symport (r_4429)
   H+ [extracellular] + Ala-His [extracellular] <=> H+ [cytoplasm] + Ala-His [cytoplasm]
   Genes: DAL5 or PTR2
   MetaNetX MNXR137107
   Note: added after the Biolog update (PR #149); seed:rxn12594;Ala-His_N Source

138. thymidine 3-monophosphate transport (r_4433)
   thymidine 3'-monophosphate [extracellular] <=> thymidine 3'-monophosphate [cytoplasm]
   Note: added after the Biolog update (PR #149); thymidine 3'-monophosphate_P Source

139. thymidine 5-monophosphate transport (r_4434)
   thymidine 5'-monophosphate [extracellular] <=> thymidine 5'-monophosphate [cytoplasm]
   Note: added after the Biolog update (PR #149); thymidine 5'-monophosphate_P Source

140. Gly-Glu transport via proton symport (extracellular to cytosol) (r_4437)
   H+ [extracellular] + Gly-Glu [extracellular] <=> H+ [cytoplasm] + Gly-Glu [cytoplasm]
   Genes: DAL5 or PTR2
   Note: added after the Biolog update (PR #149); Gly-Glu_N Source

141. 23cGMP transport via diffusion (extracellular to periplasm) (r_4443)
   2',3'-cyclic GMP [extracellular] <=> 2',3'-cyclic GMP [cytoplasm]
   MetaNetX MNXR94721
   Note: added after the Biolog update (PR #149); seed:rxn07927;2',3'-cyclic GMP_P Source

142. D-Glycerate 2-phosphate transport in/out via proton symport (r_4444)
   H+ [extracellular] + 2-phospho-D-glyceric acid [extracellular] <=> 2-phospho-D-glyceric acid [cytoplasm] + H+ [cytoplasm]
   MetaNetX MNXR94824
   Note: added after the Biolog update (PR #149); seed:rxn05474;2-phospho-D-glyceric acid_P Source

143. 3-Phospho-D-glycerate transport in/out via proton symport (r_4445)
   H+ [extracellular] + 3-phosphonato-D-glycerate(3-) [extracellular] <=> 3-phosphonato-D-glycerate(3-) [cytoplasm] + H+ [cytoplasm]
   MetaNetX MNXR94973
   Note: added after the Biolog update (PR #149); seed:rxn05479;3-phosphonato-D-glycerate(3-)_P Source

144. D-glucose 1-phosphate transport via diffusion (r_4446)
   D-glucose 1-phosphate [extracellular] <=> D-glucose 1-phosphate [cytoplasm]
   MetaNetX MNXR99849
   Note: added after the Biolog update (PR #149); seed:rxn08545;D-glucose 1-phosphate_P Source

145. carbamoyl phosphate nuclear transport via diffusion (r_4447)
   carbamoyl phosphate [extracellular] <=> carbamoyl phosphate [cytoplasm]
   MetaNetX MNXR96488
   Note: added after the Biolog update (PR #149); seed:rxn09823;carbamoyl phosphate_P Source

146. Met-Ala transport via proton symport (extracellular to cytosol) (r_4448)
   H+ [extracellular] + Met-Ala [extracellular] <=> H+ [cytoplasm] + Met-Ala [cytoplasm]
   Genes: DAL5 or PTR2
   Note: added after the Biolog update (PR #149); Met-Ala_N Source

147. O-Phospho-L-serine transport in via proton symport (r_4450)
   H+ [extracellular] + 3-phospho-serine [extracellular] <=> 3-phospho-serine [cytoplasm] + H+ [cytoplasm]
   MetaNetX MNXR103245
   Note: added after the Biolog update (PR #149); seed:rxn05640;3-phospho-serine_P Source

148. GMP transport via proton symport (r_4451)
   H+ [extracellular] + GMP [extracellular] <=> GMP [cytoplasm] + H+ [cytoplasm]
   MetaNetX MNXR100385
   Note: added after the Biolog update (PR #149); seed:rxn05471;GMP_P Source

149. myo-inositol phosphate transport via diffusion (extracellular to periplasm) (r_4452)
   myo-inositol hexakisphosphate [extracellular] <=> myo-inositol hexakisphosphate [cytoplasm]
   MetaNetX MNXR101585
   Note: added after the Biolog update (PR #149); seed:rxn08925;myo-inositol hexakisphosphate_P Source

150. D-glucose 6-phosphate transport (r_4453)
   D-glucose 6-phosphate [extracellular] <=> D-glucose 6-phosphate [cytoplasm]
   MetaNetX MNXR99915
   Note: added after the Biolog update (PR #149); bigg:G6Ptex;D-glucose 6-phosphate_P Source | MetaNetX ID curated (PR #220)

151. UMP transport (r_4454)
   UMP [extracellular] <=> UMP [cytoplasm]
   MetaNetX MNXR105127
   Note: added after the Biolog update (PR #149); rhea:27926;UMP_P Source

152. Phosphoenolpyruvate transport in via proton symport (r_4455)
   H+ [extracellular] + phosphoenolpyruvate [extracellular] <=> H+ [cytoplasm] + phosphoenolpyruvate [cytoplasm]
   MetaNetX MNXR102493
   Note: added after the Biolog update (PR #149); seed:rxn05630;phosphoenolpyruvate_P Source

153. Mannose 6-phosphate transport via diffusion (extracellular to periplasm) (r_4456)
   D-mannose 6-phosphate [extracellular] <=> D-mannose 6-phosphate [cytoplasm]
   MetaNetX MNXR101385
   Note: added after the Biolog update (PR #149); seed:rxn08880;D-mannose 6-phosphate_P Source

154. 6-Phospho-D-gluconate transport in/out via proton symport (r_4458)
   H+ [extracellular] + 6-phospho-D-gluconate [extracellular] <=> 6-phospho-D-gluconate [cytoplasm] + H+ [cytoplasm]
   MetaNetX MNXR95102
   Note: added after the Biolog update (PR #149); seed:rxn05482;6-phospho-D-gluconate_P Source

155. MAN1P transport in/out via proton symport (r_4459)
   H+ [extracellular] + D-mannose 1-phosphate [extracellular] <=> D-mannose 1-phosphate [cytoplasm] + H+ [cytoplasm]
   MetaNetX MNXR101377
   Note: added after the Biolog update (PR #149); seed:rxn05609;D-mannose 1-phosphate_P Source

156. Pyrophosphate transport in via proton symport (r_4460)
   2 H+ [extracellular] + diphosphate [extracellular] <=> diphosphate [cytoplasm] + 2 H+ [cytoplasm]
   MetaNetX MNXR136667
   Note: added after the Biolog update (PR #149); seed:rxn11395;diphosphate_P Source

157. Choline phosphate intracellular transport (r_4461)
   choline phosphate [extracellular] <=> choline phosphate [cytoplasm]
   MetaNetX MNXR96703
   Note: added after the Biolog update (PR #149); choline phosphate_P Source

158. thiosulfate transport (r_4462)
   thiosulfate [extracellular] <=> thiosulfate [cytoplasm]
   MetaNetX MNXR104966
   Note: added after the Biolog update (PR #149); rhea:32807;thiosulfate_S Source

159. AMP transport in/out via proton symport (r_4463)
   H+ [extracellular] + AMP [extracellular] <=> AMP [cytoplasm] + H+ [cytoplasm]
   MetaNetX MNXR95831
   Note: added after the Biolog update (PR #149); seed:rxn05497;AMP_P Source

160. 23cAMP transport via diffusion (extracellular to periplasm) (r_4464)
   2',3'-cyclic AMP [extracellular] <=> 2',3'-cyclic AMP [cytoplasm]
   MetaNetX MNXR94718
   Note: added after the Biolog update (PR #149); seed:rxn07925;2',3'-cyclic AMP_P Source

161. Adenosine- 2'-Monophosphate transport in via proton symport (r_4465)
   H+ [extracellular] + adenosine 2'-phosphate [extracellular] <=> adenosine 2'-phosphate [cytoplasm] + H+ [cytoplasm]
   MetaNetX MNXR135007
   Note: added after the Biolog update (PR #149); seed:rxn05721;CMP_P Source

162. CMP transport in/out via proton symport (r_4466)
   H+ [extracellular] + CMP [extracellular] <=> CMP [cytoplasm] + H+ [cytoplasm]
   MetaNetX MNXR96805
   Note: added after the Biolog update (PR #149); seed:rxn05525;CMP_P Source

163. D-glucosamine transport via diffusion (extracellular to periplasm) (r_4467)
   D-Glucosamine [extracellular] <=> D-Glucosamine [cytoplasm]
   MetaNetX MNXR100035
   Note: added after the Biolog update (PR #149); seed:rxn08593;D-Glucosamine_C Source

164. Dihydroxyacetone transport via facilitated diffusion (r_4470)
   glycerone [extracellular] <=> glycerone [cytoplasm]
   MetaNetX MNXR97367
   Note: added after the Biolog update (PR #149); seed:rxn05532;glycerone_C Source

165. Ala-Leu transport via proton symport (extracellular to cytosol) (r_4471)
   H+ [extracellular] + Ala-Leu [extracellular] <=> H+ [cytoplasm] + Ala-Leu [cytoplasm]
   Genes: DAL5 or PTR2
   Note: added after the Biolog update (PR #149); Ala-Leu_N Source

166. L-alanylglycine transport via proton antiport (r_4473)
   H+ [extracellular] + Ala-Gly [extracellular] <=> H+ [cytoplasm] + Ala-Gly [cytoplasm]
   Genes: DAL5 or PTR2
   MetaNetX MNXR137133
   Note: added after the Biolog update (PR #149); seed:rxn12625;Ala-Gly_N Source

167. N-acetyl-L-glutamate transport (r_4475)
   N-acetyl-L-glutamate [extracellular] <=> N-acetyl-L-glutamate [cytoplasm]
   Note: added after the Biolog update (PR #149); N-acetyl-L-glutamate_N Source

168. Lipoamide transport via proton symport (r_4477)
   H+ [extracellular] + lipoamide [extracellular] <=> H+ [cytoplasm] + lipoamide [cytoplasm]
   MetaNetX MNXR137094
   Note: added after the Biolog update (PR #149); seed:rxn12577;lipoamide_S Source

169. L-methionine S-oxide transport via diffusion (extracellular) (r_4478)
   L-Methionine S-oxide [extracellular] <=> L-Methionine S-oxide [cytoplasm]
   MetaNetX MNXR101483
   Note: added after the Biolog update (PR #149); seed:rxn08915;L-Methionine S-oxide_S Source

170. Cysteamine transport via proton antiport (r_4480)
   H+ [extracellular] + cysteamine [extracellular] <=> H+ [cytoplasm] + cysteamine [cytoplasm]
   MetaNetX MNXR137130
   Note: added after the Biolog update (PR #149); seed:rxn12622;cysteamine S-phosphate_P Source

171. Ca(2+) transport (r_4587)
   H+ [extracellular] + Ca(2+) [extracellular] <=> H+ [cytoplasm] + Ca(2+) [cytoplasm]
   Genes: SMF1
   MetaNetX MNXR96437
   Note: added for BiomassUpdate (PR #174)

172. chloride transport (r_4588)
   chloride [extracellular] <=> chloride [cytoplasm]
   Genes: BOR1
   MetaNetX MNXR96797
   Note: added for BiomassUpdate (PR #174)

173. Cu2(+) transport (r_4589)
   H+ [extracellular] + Cu2(+) [extracellular] <=> H+ [cytoplasm] + Cu2(+) [cytoplasm]
   Genes: SMF1
   MetaNetX MNXR126350
   Note: added for BiomassUpdate (PR #174)

174. Mn(2+) transport (r_4590)
   H+ [extracellular] + Mn(2+) [extracellular] <=> H+ [cytoplasm] + Mn(2+) [cytoplasm]
   Genes: ALR1
   MetaNetX MNXR101669
   Note: added for BiomassUpdate (PR #174)

175. Zn(2+) transport (r_4591)
   H+ [extracellular] + Zn(2+) [extracellular] <=> H+ [cytoplasm] + Zn(2+) [cytoplasm]
   Genes: ZRT1 or ZRT2
   MetaNetX MNXR105278
   Note: added for BiomassUpdate (PR #174)

176. Mg(2+) transport (r_4592)
   H+ [extracellular] + Mg(2+) [extracellular] <=> H+ [cytoplasm] + Mg(2+) [cytoplasm]
   Genes: HIP1 or ALR1
   MetaNetX MNXR101553
   Note: added for BiomassUpdate (PR #174)

177. ethyl hexanoate transport (r_4639)
   ethyl hexanoate [cytoplasm] <=> ethyl hexanoate [extracellular]
   Note: added for FA ester pathways (PR #190)

178. ethyl octanoate transport (r_4640)
   ethyl octanoate [cytoplasm] <=> ethyl octanoate [extracellular]
   Note: added for FA ester pathways (PR #190)

179. ethyl butanoate transport (r_4641)
   ethyl butanoate [cytoplasm] <=> ethyl butanoate [extracellular]
   Note: added for FA ester pathways (PR #190)

180. hexyl acetate transport (r_4642)
   hexyl acetate [cytoplasm] => hexyl acetate [extracellular]
   Note: added for FA ester pathways (PR #190)

181. ethyl decanoate transport (r_4643)
   ethyl decanoate [cytoplasm] => ethyl decanoate [extracellular]
   Note: added for FA ester pathways (PR #190)

182. propanal transport, cytosol (r_4656)
   propanal [cytoplasm] <=> propanal [extracellular]
   Note: added for FA ester pathways (PR #190)

183. 1-propyl alcohol transport, cytosol (r_4657)
   propanol [cytoplasm] <=> propanol [extracellular]
   Note: added for FA ester pathways (PR #190)

184. methional transport, cytosol (r_4665)
   methional [cytoplasm] <=> methional [extracellular]
   Note: added for FA ester pathways (PR #190)

185. methionol transport, cytosol (r_4666)
   methionol [cytoplasm] <=> methionol [extracellular]
   Note: added for FA ester pathways (PR #190)

186. (4-hydroxyphenyl)acetaldehyde transport, cytosol (r_4674)
   (4-hydroxyphenyl)acetaldehyde [cytoplasm] <=> (4-hydroxyphenyl)acetaldehyde [extracellular]
   Note: added for FA ester pathways (PR #190)

187. tyrosol transport, cytosol (r_4675)
   tyrosol [cytoplasm] <=> tyrosol [extracellular]
   Note: added for FA ester pathways (PR #190)

188. tyrosyl acetate transport (r_4688)
   tyrosyl acetate [cytoplasm] => tyrosyl acetate [extracellular]
   Note: added for FA ester pathways (PR #190)

189. methionyl acetate transport (r_4691)
   methionyl acetate [cytoplasm] => methionyl acetate [extracellular]
   Note: added for FA ester pathways (PR #190)

190. propyl acetate transport (r_4694)
   propyl acetate [cytoplasm] => propyl acetate [extracellular]
   Note: added for FA ester pathways (PR #190)

191. ethyl-(2S)-lactate transport (r_4726)
   ethyl (2S)-lactate [cytoplasm] <=> ethyl (2S)-lactate [extracellular]
   Note: Volatile esters and polyphosphate curation (PR #337)

192. ethyl-(2R)-lactate transport (r_4728)
   ethyl (2R)-lactate [cytoplasm] <=> ethyl (2R)-lactate [extracellular]
   Note: Volatile esters and polyphosphate curation (PR #337)

193. diethyl-succinate transport (r_4730)
   diethyl succinate [cytoplasm] <=> diethyl succinate [extracellular]
   Note: Volatile esters and polyphosphate curation (PR #337)

194. monoethyl-succinate transport (r_4732)
   monoethyl succinate [cytoplasm] <=> monoethyl succinate [extracellular]
   Note: Volatile esters and polyphosphate curation (PR #337)

195. ethyl-benzoate transport (r_4734)
   ethyl benzoate [cytoplasm] <=> ethyl benzoate [extracellular]
   Note: Volatile esters and polyphosphate curation (PR #337)

196. ethyl-pyruvate transport (r_4736)
   ethyl pyruvate [cytoplasm] <=> ethyl pyruvate [extracellular]
   Note: Volatile esters and polyphosphate curation (PR #337)

197. benzyl-acetate transport (r_4738)
   benzyl acetate [cytoplasm] <=> benzyl acetate [extracellular]
   Note: Volatile esters and polyphosphate curation (PR #337)

198. ethyl-isobutyrate transport (r_4740)
   ethyl isobutyrate [cytoplasm] <=> ethyl isobutyrate [extracellular]
   Note: Volatile esters and polyphosphate curation (PR #337)

199. ethyl-2-methylbutyrate transport (r_4742)
   ethyl 2-methylbutyrate [cytoplasm] <=> ethyl 2-methylbutyrate [extracellular]
   Note: Volatile esters and polyphosphate curation (PR #337)